One subsystem of filtered-Reactions.tbl (DriesClose/Validation-PaRMMoSaHN), a genome-scale metabolic model of an organism or community that the file does not name: 3 reactions and 2 genes.

reaction | equation | compartment | EC | gene rule | PMID
ATP:nicotinamide-nucleotide adenylyltransferase | ATP + Nicotinamide ribonucleotide <-> PPi + NAD | cytosol | 2.7.7.18 | MAHDIM_06300 | -
ATP:nicotinamide-nucleotide adenylyltransferase | ATP + Nicotinate ribonucleotide <-> PPi + Deamido-NAD | cytosol | 2.7.7.18 | MAHDIM_06300 | -
deamido-NAD+:ammonia ligase (AMP-forming) | ATP + NH3 + Deamido-NAD -> PPi + 2 H+ + NAD + AMP | cytosol | 6.3.1.5 | MAHDIM_06320 | -

Genes: MAHDIM_06300, MAHDIM_06320

Subsystem: NAD de novo biosynthesis IV (anaerobic)